Amino sugar and nucleotide sugar metabolism in Yersinia pestis
Subsystem of No description (dengxiao01/model_contorl), a genome-scale metabolic model of Yersinia pestis. It holds 3 reactions and 3 genes.
The model file names no subsystems; reactions are grouped by the subsystem or pathway that their identifiers have in BiGG, VMH, KEGG or MetaCyc, so a group may be only a fragment of its pathway.

reaction | equation | compartment | EC | gene rule | PMID
mnxr111256 | UDP + 4-deoxy-4-formamido-alpha-L-arabinopyranosyl di-trans,octa-cis-undecaprenyl phosphate ⇌ UDP-4-deoxy-4-formamido-beta-L-arabinose + di-trans,octa-cis-undecaprenyl phosphate | generic compartment 1 | 2.4.2.53, 2.7.8.30 | arnC;YPO2421;y1918;YP_2208 | -
mnxr144604 | (6S)-10-formyltetrahydrofolate + UDP-4-amino-4-deoxy-beta-L-arabinose ⇌ (6S)-5,6,7,8-tetrahydrofolate + H(+) + UDP-4-deoxy-4-formamido-beta-L-arabinose | generic compartment 1 | 2.1.2.13 | arnA;YPO2420;y1919;YP_2207 | -
mnxr151354 | N-acetyl-beta-D-muramate 6-phosphate + H2O ⇌ N-acetyl-alpha-D-glucosamine 6-phosphate + (R)-lactate | generic compartment 1 | 4.2.1.126 | murQ;YPO2925;y1305;YP_2532 | -

Genes: arnC;YPO2421;y1918;YP_2208, arnA;YPO2420;y1919;YP_2207, murQ;YPO2925;y1305;YP_2532